Butanoate metabolism - Streptococcus pneumoniae Hungary19A 6 (serotype 19A)
KEGG pathway spv00650
Organism: Streptococcus pneumoniae Hungary19A 6 (serotype 19A) (Prokaryotes > Bacteria > Bacilli > Streptococcus)
Genes are placed on KEGG's reference pathway by orthology. The organism may not use every step.
Class: Metabolism > Carbohydrate metabolism

## Reactions
* Acetoacetyl-CoA + Acetyl-CoA => (S)-3-Hydroxy-3-methylglutaryl-CoA. (S)-3-Hydroxy-3-methylglutaryl-CoA + CoA <=> Acetyl-CoA + H2O + Acetoacetyl-CoA (R01978, EC 2.3.3.10). Catalysed by hydroxymethylglutaryl-CoA synthase: SPH_1836.
* Propan-2-ol <=> Acetone. Propan-2-ol + NAD+ <=> Acetone + NADH + H+ (R10703, EC 1.1.1.-). Catalysed by alcohol dehydrogenase: SPH_2210.
* Pyruvate => Acetyl-CoA. Acetyl-CoA + Formate <=> CoA + Pyruvate (R00212, EC 2.3.1.54). Catalysed by formate C-acetyltransferase: pflB (SPH_0569).
* Pyruvate => (S)-2-Acetolactate. (S)-2-Acetolactate + CO2 <=> 2 Pyruvate (R00226, EC 2.2.1.6). Catalysed by acetolactate synthase I/II/III large subunit: ilvB (SPH_0551); acetolactate synthase I/III small subunit: ilvN (SPH_0552).
* (S)-2-Acetolactate => (R)-Acetoin. (S)-2-Acetolactate <=> (R)-Acetoin + CO2 (R02948, EC 4.1.1.5). Catalysed by acetolactate decarboxylase: budA (SPH_1523).
* Butanal => Butanoyl-CoA. Butanal + CoA + NAD+ <=> Butanoyl-CoA + NADH + H+ (R01172, EC 1.2.1.10). Catalysed by acetaldehyde dehydrogenase / alcohol dehydrogenase: SPH_2179.
